Reactions with no subsystem in Staphylococcus pettenkoferi VCU012
Subsystem of AGORA 1.03 Staphylococcus pettenkoferi VCU012, a genome-scale metabolic model of Staphylococcus pettenkoferi VCU012. It holds 10 reactions and 16 genes.

1. ATP synthase (four protons for one ATP) (ATPS4)
   ADP [cytosol] + 4 proton [extracellular space] + hydrogenphosphate [cytosol] -> ATP [cytosol] + Water [cytosol] + 3 proton [cytosol]
   Genes: 904314.5.peg.729 and 904314.5.peg.730 and 904314.5.peg.731 and 904314.5.peg.732 and 904314.5.peg.733 and 904314.5.peg.734 and 904314.5.peg.735 and 904314.5.peg.736

2. cytochrome oxidase bd (ubiquinol-8: 2 protons) (CYTBD)
   2 proton [cytosol] + 0.5 O2 [cytosol] + Ubiquinol-8 [cytosol] -> Water [cytosol] + 2 proton [extracellular space] + Ubiquinone-8 [cytosol]
   Genes: 904314.5.peg.1008 and 904314.5.peg.1009

3. hydrogenase (ubiquinone-8: 2 protons) (HYD1)
   Hydrogen [cytosol] + 2 proton [cytosol] + Ubiquinone-8 [cytosol] -> 2 proton [extracellular space] + Ubiquinol-8 [cytosol]
   Genes: unknown genes and g.28242.CDS.1553 and unknown genes

4. NADH dehydrogenase (ubiquinone-8 ) (NADH5)
   proton + Nicotinamide adenine dinucleotide - reduced + Ubiquinone-8 -> Nicotinamide adenine dinucleotide + Ubiquinol-8  (cytosol)
   Genes: (g.28242.CDS.1180 or g.28242.CDS.1072) or g.28242.CDS.886

5. NADH dehydrogenase (demethylmenaquinone-8 & 0 protons) (NADH9)
   2-Demethylmenaquinone 8 + proton + Nicotinamide adenine dinucleotide - reduced -> 2-Demethylmenaquinol 8 + Nicotinamide adenine dinucleotide  (cytosol)
   Genes: (g.28242.CDS.1180 or g.28242.CDS.1072) or g.28242.CDS.886

6. nitrite Reductase (NADH) (NTRIR2x), EC 1.7.1.15, 1.7.1.4
   5 proton + 3 Nicotinamide adenine dinucleotide - reduced + Nitrite -> 2 Water + 3 Nicotinamide adenine dinucleotide + Ammonium  (cytosol)
   Genes: 904314.5.peg.569 and 904314.5.peg.570

7. Nitrite reductase (NADP) (NTRIR2y), EC 1.7.1.4
   5 proton + 3 Nicotinamide adenine dinucleotide phosphate - reduced + Nitrite -> 2 Water + 3 Nicotinamide adenine dinucleotide phosphate + Ammonium  (cytosol)
   Genes: 904314.5.peg.569 and 904314.5.peg.570

8. cytochrome oxidase bd (menaquinol-8: 2 protons) (CYTBD2)
   2 proton [cytosol] + Menaquinol 8 [cytosol] + 0.5 O2 [cytosol] -> Water [cytosol] + 2 proton [extracellular space] + Menaquinone 8 [cytosol]
   Genes: 904314.5.peg.1008 and 904314.5.peg.1009

9. NADH dehydrogenase (menaquinone-8 & 0 protons) (NADH10)
   proton + Menaquinone 8 + Nicotinamide adenine dinucleotide - reduced -> Menaquinol 8 + Nicotinamide adenine dinucleotide  (cytosol)
   Genes: (g.28242.CDS.1072 or g.28242.CDS.1180) or g.28242.CDS.886

10. biomass114
   0.0079397 10-Formyltetrahydrofolate + 0.0079397 2-Demethylmenaquinone 8 + 0.0079397 5-Methyltetrahydrofolate + 0.0079397 acyl carrier protein + 0.0018061 Peptidoglycan polymer (n subunits) + 0.0079397 Adenosylcobalamin + 0.0018061 Anteisoheptadecanoyllipoteichoic acid (n=24), linked, unsubstituted + 0.0018061 Anteisoheptadecanoyllipoteichoic acid (n=24), linked, N-acetyl-D-glucosamine + 0.0018061 Anteisoheptadecanoyllipoteichoic acid (n=24), linked, D-alanine substituted + 0.0018061 Anteisoheptadecanoyllipoteichoic acid (n=24), linked, glucose substituted + 0.26756 L-alanine + 0.0079397 S-Adenosyl-L-methionine + 0.1934 L-argininium(1+) + 0.14833 L-asparagine + 0.14833 L-aspartate(1-) + 41.2914 ATP + 0.0079397 calcium(2+) + 0.0079397 Chloride + 0.0085871 cardiolipin (tetraoctadecanoyl, n-C18:0) + 0.0085871 cardiolipin (14-methyl-hexadecanoyl, anteiso-C17) + 0.0085871 cardiolipin (15-methyl-hexadecanoyl, iso-C17) + 0.0079397 Coenzyme A + 0.0079397 Co2+ + 0.026124 CTP + 0.0079397 Cu2+ + 0.056954 L-cysteine + 0.016471 dATP + 0.010406 dCTP + 0.010406 dGTP + DNA replication + 0.016471 dTTP + 0.0079397 Flavin adenine dinucleotide oxidized + 0.0079397 Fe2+ + 0.0079397 Fe3+ + 0.26101 L-glutamine + 0.26101 L-glutamate(1-) + 0.40933 Glycine + 0.0018061 glycerol teichoic acid (n=45), linked, unsubstituted + 0.0018061 glycerol teichoic acid (n=45), linked, D-ala substituted + 0.0018061 glycerol teichoic acid (n=45), linked, glucose substituted + 0.0079397 Reduced glutathione + 0.042403 GTP + 41.257 proton + 0.081948 L-histidine + 0.0018061 Isoheptadecanoyllipoteichoic acid (n=24), linked, unsubstituted + 0.0018061 Isoheptadecanoyllipoteichoic acid (n=24), linked, N-acetyl-D-glucosamine + 0.0018061 Isoheptadecanoyllipoteichoic acid (n=24), linked, D-alanine substituted + 0.0018061 Isoheptadecanoyllipoteichoic acid (n=24), linked, glucose substituted + 0.27043 L-isoleucine + 0.0079397 potassium + 0.34746 L-leucine + 0.3237 L-lysinium(1+) + 0.1135 L-methionine + 0.0079397 magnesium + 0.0079397 Mn2+ + 0.0079397 Menaquinone 8 + 0.0079397 Nicotinamide adenine dinucleotide + 0.0079397 Nicotinamide adenine dinucleotide phosphate + 0.0085871 phosphatidylethanolamine (dioctadecanoyl, n-C18:0) + 0.0085871 Phosphatidylethanolamine (14-methyl-hexadecanoyl, anteiso-C17) + 0.0085871 Phosphatidylethanolamine (15-methyl-hexadecanoyl, iso-C17) + 0.0085871 Phosphatidylglycerol (dioctadecanoyl, n-C18:0) + 0.0085871 Phosphatidylglycerol (14-methyl-hexadecanoyl, anteiso-C17) + 0.0085871 Phosphatidylglycerol (15-methyl-hexadecanoyl, iso-C17) + 0.17619 L-phenylalanine + 0.0079397 Protoheme + 0.16103 L-proline + Protein biosynthesis + 0.0079397 Putrescine + 0.0079397 Pyridoxal 5-phosphate + 0.0079397 Ubiquinone-8 + 0.0079397 Riboflavin + RNA transcription + 0.21675 L-serine + 0.0079397 Siroheme + 0.0079397 sulfate + 0.0079397 Spermidine + 0.0018061 Stearoyllipoteichoic acid (n=24), linked, unsubstituted + 0.0018061 Stearoyllipoteichoic acid (n=24), linked, N-acetyl-D-glucosamine + 0.0018061 Stearoyllipoteichoic acid (n=24), linked, D-alanine substituted + 0.0018061 Stearoyllipoteichoic acid (n=24), linked, glucose substituted + 0.0018061 minor teichoic acid (acetylgalactosamine glucose phosphate, n=30) + 0.0079397 5,6,7,8-Tetrahydrofolate + 0.0079397 Thiamine diphosphate + 0.18684 L-threonine + 0.054496 L-tryptophan + 0.11104 L-tyrosine + 0.0018061 Undecaprenyl diphosphate + 0.028225 UTP + 0.30772 L-valine + 0.0079397 Zinc -> 0.0072242 Peptidoglycan polymer (n-1 subunits) + 41.257 ADP + 0.0079397 apoprotein + Produced biomass + 0.0079397 Cobinamide + 0.0079397 5,6-Dimethylbenzimidazole + 45.354 Water + 41.2491 hydrogenphosphate + 0.1849 Diphosphate  (cytosol)

Genes: 904314.5.peg.729, 904314.5.peg.730, 904314.5.peg.731, 904314.5.peg.732, 904314.5.peg.733, 904314.5.peg.734, 904314.5.peg.735, 904314.5.peg.736, 904314.5.peg.1008, 904314.5.peg.1009, g.28242.CDS.1553, g.28242.CDS.1072, g.28242.CDS.1180, g.28242.CDS.886, 904314.5.peg.569, 904314.5.peg.570